One subsystem of Tepidimicrobiaceae_MAG_07_testmultiplegenomes (TheMEMOLab/SalmonMicrobialGenomeAtlas_SMGA), a genome-scale metabolic model of an organism or community that the file does not name: 4 reactions and 4 genes.

- D-Glutamate ⇌ L-glutamate in the cytosol. glutamate racemase (EC 5.1.1.3), encoded by Tepidimicrobiaceae_MAG_07__testmultiplegenomes.RAST.CDS.3331.
- 2-Oxoglutarate + L-alanine ⇌ L-glutamate + Pyruvate in the cytosol. L-Alanine Transaminase (EC 2.6.1.2), encoded by Tepidimicrobiaceae_MAG_07__testmultiplegenomes.RAST.CDS.4124.
- ATP + L-glutamate + Ammonium → ADP + L-glutamine + H+ + phosphate in the cytosol. Glutamine Synthetase (EC 6.3.1.2), encoded by Tepidimicrobiaceae_MAG_07__testmultiplegenomes.RAST.CDS.2612.
- L-glutamate + H2O + NAD+ → 2-Oxoglutarate + H+ + NADH + Ammonium in the cytosol. glutamate dehydrogenase (NAD) (EC 1.4.1.2, 1.4.1.3, 1.4.1.4), encoded by Tepidimicrobiaceae_MAG_07__testmultiplegenomes.RAST.CDS.1905.

Genes: Tepidimicrobiaceae_MAG_07__testmultiplegenomes.RAST.CDS.4124, Tepidimicrobiaceae_MAG_07__testmultiplegenomes.RAST.CDS.2612, Tepidimicrobiaceae_MAG_07__testmultiplegenomes.RAST.CDS.1905, Tepidimicrobiaceae_MAG_07__testmultiplegenomes.RAST.CDS.3331

Subsystem: Glutamate metabolism